AGORA2 Klebsiella pneumoniae 500 1420: Drug metabolism
Organism: Klebsiella pneumoniae 500 1420
12 reactions and 4 genes.
Reactions are grouped by the subsystem they have in other AGORA2 strains.

- 5-Aminosalicylic Acid (Mesalamine) + Acetyl-CoA → N-Acetyl-5-Aminosalicylic Acid + Coenzyme A in the cytoplasm. 5-aminosalicylic acid acetylation, encoded by 1304922.3.1973_48.peg.
- O2 [periplasm] + R788 (Fostamatinib) [periplasm] → Carbon dioxide [periplasm] + proton [cytoplasm] + hydrogenphosphate [cytoplasm] + R406 [periplasm]. Glycerone Phosphate Phosphohydrolase (Fostamatinib), periplasmatic, no gene assigned.
- Chloramphenicol [periplasm] + proton [cytoplasm] + Nicotinamide adenine dinucleotide phosphate - reduced [cytoplasm] ⇌ Water [cytoplasm] + Nicotinamide adenine dinucleotide phosphate [cytoplasm] + Nitrosochloramphenicol [periplasm]. Chloramphenicol Microbiota nitroreduction, periplasmatic, no gene assigned.
- Clonazepam [periplasm] + 3 proton [cytoplasm] + 3 Nicotinamide adenine dinucleotide phosphate - reduced [cytoplasm] ⇌ 7-Aminoclonazepam [periplasm] + 2 Water [cytoplasm] + 3 Nicotinamide adenine dinucleotide phosphate [cytoplasm]. Clonazepam Microbiota nitroreduction, periplasmatic, no gene assigned.
- 5-Fluorocytosine + Water + proton → 5-Fluorouracil + Ammonium in the cytoplasm. Cytosine Deaminase (5-Fluorocytosine), encoded by 1304922.3.394.peg or 1304922.3.4075.peg or 1304922.3.4952.peg.
- ATP [cytoplasm] + Water [cytoplasm] + potassium [periplasm] → ADP [cytoplasm] + proton [periplasm] + potassium [cytoplasm] + hydrogenphosphate [cytoplasm]. H+/K+ Gastric/Non-Gastric P-ATPase And ABC ATPase, periplasmatic (EC 3.6.3.10, 3.6.3.12), no gene assigned.
- Acetyl-CoA + Isoniazid ⇌ N-Acetylisoniazid + Coenzyme A in the cytoplasm. 5-aminosalicylic acid acetylation, encoded by 1304922.3.1973_48.peg.
- 2 Water + Kestose (2 fru, 1 glc inulin-type fructo-oligosaccharide) → 2 D-Fructose + D-glucose in the periplasm. Beta-2-1 fructan degradation, extracellular, periplasmatic, no gene assigned.
- 4 Water + Kestopentaose (4 fru, 1 glc inulin-type fructo-oligosaccharide) → 4 D-Fructose + D-glucose in the periplasm. Beta-2-1 fructan degradation, extracellular, periplasmatic, no gene assigned.
- 3 Water + Kestotetraose (3 fru, 1 glc inulin-type fructo-oligosaccharide) → 3 D-Fructose + D-glucose in the periplasm. Beta-2-1 fructan degradation, extracellular, periplasmatic, no gene assigned.
- 3 proton [periplasm] + 3 Nicotinamide adenine dinucleotide phosphate - reduced [cytoplasm] + Nitrazepam, Benzalin, Neozepam [periplasm] ⇌ 7-Amino Nitrozepam [periplasm] + 2 Water [periplasm] + 3 Nicotinamide adenine dinucleotide phosphate [cytoplasm]. Nitrazepam Microbiota nitroreduction, periplasmatic, no gene assigned.
- 2 proton [periplasm] + Nicotinamide adenine dinucleotide - reduced [cytoplasm] + Nicotinamide adenine dinucleotide phosphate [cytoplasm] → 2 proton [cytoplasm] + Nicotinamide adenine dinucleotide [cytoplasm] + Nicotinamide adenine dinucleotide phosphate - reduced [cytoplasm]. NAD(P) transhydrogenase, periplasmatic (EC 1.6.1.1), no gene assigned.

Genes: 1304922.3.1973_48.peg, 1304922.3.394.peg, 1304922.3.4075.peg, 1304922.3.4952.peg